Citrate cycle (TCA cycle) in Mycoplasma cynos (strain C142)
Subsystem of Path2Models BMID000000142302, a genome-scale metabolic model of Mycoplasma cynos (strain C142). It holds 9 reactions and 4 genes.
The model assigns no subsystems; reactions are grouped by the KEGG pathway of their KEGG reaction, so a group may be only a fragment of its pathway. Arrows are two-way because the pipeline did not curate directions.

1. pyruvate:thiamin diphosphate acetaldehydetransferase (decarboxylating) (MNXR59103_i), EC 1.2.4.1, 2.2.1.6, 4.1.1.1
   H(+) + H(+) + pyruvate + Thiamine diphosphate ⇌ CO(2) + 2-Hydroxyethyl-ThPP  (intracellular)
   Genes: MCYN_RS02340 or pdhA or lpdA or MCYN_RS02335

2. R03270 (MNXR59470_i), EC 1.2.4.1
   H(+) + [Dihydrolipoyllysine-residue acetyltransferase] S-acetyldihydrolipoyllysine + Thiamine diphosphate ⇌ 2-Hydroxyethyl-ThPP + Enzyme N6-(lipoyl)lysine  (intracellular)
   Genes: MCYN_RS02340 or pdhA or lpdA or MCYN_RS02335

3. enzyme N6-(dihydrolipoyl)lysine:NAD+ oxidoreductase (MNXR60456_i), EC 1.8.1.4
   H(+) + NADH(2-) + Enzyme N6-(lipoyl)lysine ⇌ dihydrolipoylprotein + NAD(+)  (intracellular)
   Genes: lpdA or MCYN_RS02335 or MCYN_RS02340 or pdhA

4. acetyl-CoA:enzyme N6-(dihydrolipoyl)lysine S-acetyltransferase (MNXR15075_i), EC 2.3.1.12
   dihydrolipoylprotein + acetyl-CoA(4-) ⇌ CoA + [Dihydrolipoyllysine-residue acetyltransferase] S-acetyldihydrolipoyllysine  (intracellular)
   Genes: MCYN_RS02335 or lpdA or MCYN_RS02340 or pdhA

5. succinyl-CoA:enzyme N6-(dihydrolipoyl)lysine S-succinyltransferase (MNXR15076_i), EC 2.3.1.61
   dihydrolipoylprotein + succinyl-CoA(5-) ⇌ CoA + [Dihydrolipoyllysine-residue succinyltransferase] S-succinyldihydrolipoyllysine  (intracellular)
   Genes: lpdA

6. R03316 (MNXR59473_i), EC 1.2.4.2
   [Dihydrolipoyllysine-residue succinyltransferase] S-succinyldihydrolipoyllysine + Thiamine diphosphate ⇌ 3-Carboxy-1-hydroxypropyl-ThPP + Enzyme N6-(lipoyl)lysine  (intracellular)
   Genes: lpdA

7. R00621 (MNXR59171_i), EC 1.2.4.2
   2 H(+) + 2-oxoglutarate + Thiamine diphosphate ⇌ CO(2) + 3-Carboxy-1-hydroxypropyl-ThPP  (intracellular)
   Genes: lpdA

8. pyruvate:ferredoxin 2-oxidoreductase (CoA-acetylating) (MNXR56605_i), EC 1.2.7.-, 1.2.7.1
   H(+) + CO(2) + reduced ferredoxin + acetyl-CoA(4-) ⇌ CoA + oxidized ferredoxin + pyruvate  (intracellular)
   Genes: lpdA or MCYN_RS02335 or MCYN_RS02340 or pdhA

9. 2-oxoglutarate:ferredoxin oxidoreductase (decarboxylating) (MNXR3972_i), EC 1.2.7.3
   2 H(+) + CO(2) + 2 reduced ferredoxin + succinyl-CoA(5-) ⇌ CoA + 2 oxidized ferredoxin + 2-oxoglutarate  (intracellular)
   Genes: lpdA

Genes: MCYN_RS02340, pdhA, lpdA, MCYN_RS02335